143387.63 (emmamglass/Bacterial_Pathogens_GENRE_Database): genome-scale metabolic model of Fusobacterium necrophorum subsp. funduliforme
File 143387.63.sbml in the GitHub repository emmamglass/Bacterial_Pathogens_GENRE_Database.

The model has 963 reactions, 1040 metabolites and 755 genes. Metabolites by compartment: cytosol 1002, extracellular 38.
The model file names no subsystems; reactions are grouped by the subsystem or pathway that their identifiers have in BiGG, VMH, KEGG or MetaCyc, so a group may be only a fragment of its pathway.

Subsystems (reactions, genes):
- Reactions with no subsystem: 108, 111
- Purine metabolism: 65, 77
- Pyrimidine metabolism: 63, 64
- Porphyrin and chlorophyll metabolism: 46, 50
- Exchange and demand reactions: 39, 0
- Fatty acid biosynthesis: 35, 14
- Transport: 31, 0
- Cysteine and methionine metabolism: 23, 24
- Glycolysis / Gluconeogenesis: 23, 31
- Aminoacyl-tRNA biosynthesis: 20, 30
- Lipopolysaccharide biosynthesis: 20, 23
- Glycine, serine and threonine metabolism: 18, 17
- Folate biosynthesis: 18, 14
- Amino sugar and nucleotide sugar metabolism: 15, 14
- Glycerophospholipid metabolism: 15, 18
- Arginine and proline metabolism: 15, 13
- Valine, leucine and isoleucine degradation: 14, 11
- Phenylalanine, tyrosine and tryptophan biosynthesis: 14, 17
- Alanine, aspartate and glutamate metabolism: 13, 16
- Ubiquinone and other terpenoid-quinone biosynthesis: 13, 12
- One carbon pool by folate: 13, 9
- Terpenoid backbone biosynthesis: 12, 11
- Nicotinate and nicotinamide metabolism: 12, 13
- Pentose phosphate pathway: 11, 13
- Pantothenate and CoA biosynthesis: 11, 9
- Riboflavin metabolism: 10, 10
- Pyruvate metabolism: 10, 18
- Starch and sucrose metabolism: 9, 13
- Drug metabolism - other enzymes: 9, 8
- Histidine metabolism: 8, 10
- Butanoate metabolism: 8, 10
- Thiamine metabolism: 8, 8
- Fatty acid elongation: 8, 3
- Vitamin B6 metabolism: 8, 5
- Galactose metabolism: 8, 7
- Fructose and mannose metabolism: 8, 11
- Lysine degradation: 8, 7
- Selenocompound metabolism: 7, 16
- Peptidoglycan biosynthesis: 7, 13
- Phenylalanine metabolism: 7, 13
- Propanoate metabolism: 7, 13
- Methane metabolism: 7, 8
- Biotin metabolism: 7, 7
- Limonene and pinene degradation: 7, 3
- Biosynthesis of type II polyketide backbone: 7, 1
- Glycerolipid metabolism: 6, 8
- Glyoxylate and dicarboxylate metabolism: 6, 10
- Nitrogen metabolism: 6, 10
- Glutathione metabolism: 6, 5
- Streptomycin biosynthesis: 5, 11
- Lysine biosynthesis: 5, 12
- Aminobenzoate degradation: 5, 6
- Fatty Acid Degradation: 4, 14
- D-Glutamine and D-glutamate metabolism: 4, 4
- Benzoate degradation: 4, 4
- Taurine and hypotaurine metabolism: 3, 3
- Styrene degradation: 3, 7
- Pentose and glucuronate interconversions: 3, 3
- Valine, leucine and isoleucine biosynthesis: 3, 3
- Citrate cycle (TCA cycle): 3, 8
- beta-Alanine metabolism: 3, 3
- Tropane, piperidine and pyridine alkaloid biosynthesis: 3, 1
- Monoterpenoid biosynthesis: 3, 1
- D-Alanine metabolism: 2, 4
- Carbon fixation in photosynthetic organisms: 2, 3
- Biosynthesis of type II polyketide products: 2, 1
- Tryptophan metabolism: 2, 5
- Caprolactam degradation: 2, 2
- Arachidonic acid metabolism: 2, 1
- Sulfur metabolism: 2, 3
- Butirosin and neomycin biosynthesis: 2, 1
- Inositol phosphate metabolism: 2, 0
- fatty acid beta-oxidation II (peroxisome): 1, 7
- C5-Branched dibasic acid metabolism: 1, 1
- Polyketide sugar unit biosynthesis: 1, 1
- Biosynthesis of ansamycins: 1, 2
- Phenylpropanoid biosynthesis: 1, 1
- Penicillin and cephalosporin biosynthesis: 1, 1
- Carbon fixation pathways in prokaryotes: 1, 1
- molybdenum cofactor biosynthesis: 1, 2
- N-Glycan biosynthesis: 1, 2
- Chloroalkane and chloroalkene degradation: 1, 1
- citrate lyase activation: 1, 1
- Kdo transfer to lipid IVA III (Chlamydia): 1, 4
- glycerol degradation V: 1, 5
- Cyanoamino acid metabolism: 1, 1
- Zeatin biosynthesis: 1, 1
- Biosynthesis of unsaturated fatty acids: 1, 1
- Tyrosine metabolism: 1, 1
- Sphingolipid metabolism: 1, 1
- Steroid hormone biosynthesis: 1, 1
- Ascorbate and aldarate metabolism: 1, 2
- superpathway of (Kdo)2-lipid A biosynthesis: 1, 1
- Geraniol degradation: 1, 1
- unsaturated, even numbered fatty acid beta-oxidation: 1, 1
- superpathway of seleno-compound metabolism: 1, 1
- cyanate degradation: 1, 1
- pyruvate fermentation to acetate and lactate I: 1, 1
- superpathway of cytosolic glycolysis (plants), pyruvate dehydrogenase and TCA cycle: 1, 1
- Cutin, suberine and wax biosynthesis: 1, 1
- Biosynthesis of vancomycin group antibiotics: 1, 1
- acetyl-CoA fermentation to butanoate II: 1, 1
- Tetracycline biosynthesis: 1, 1
- superpathway of coenzyme A biosynthesis III (mammals): 1, 0
- reactive oxygen species degradation: 1, 0
- Synthesis and degradation of ketone bodies: 1, 0
- superpathway of chorismate metabolism: 1, 0
- phosphinothricin tripeptide biosynthesis: 1, 0
- lovastatin biosynthesis: 1, 0
- pyridoxal 5'-phosphate biosynthesis II: 1, 0
- iron reduction and absorption: 1, 0
- superpathway of L-arginine, putrescine, and 4-aminobutanoate degradation: 1, 0
- oleate biosynthesis III (cyanobacteria): 1, 0
- 6'-dechloromelleolide F biosynthesis: 1, 0
- phosalacine biosynthesis: 1, 0
- nitrogen fixation I (ferredoxin): 1, 0
- 1,3-propanediol biosynthesis (engineered): 1, 0

Biomass reaction Biomass Reaction: 0.4 Protein biosynthesis + 0.15 RNA transcription + 0.05 DNA replication + 0.05 Lipid + 0.2 Cofactor Pool + 20 H2O + 20 ATP => Biomass + 20 ADP + 20 Phosphate